A KEGG organism pathway
Organism: Mycoplasma capricolum subsp. capripneumoniae ILRI181 (Prokaryotes > Bacteria > Mycoplasmatota > Mycoplasma)
The steps and any description are KEGG's general ones. This genome's genes are matched to them by orthology.

## Reaction sequence 1 (genes listed for only part of it)
(1) L-Methionine => S-Adenosyl-L-methionine. Orthophosphate + Diphosphate + S-Adenosyl-L-methionine <=> ATP + L-Methionine + H2O (R00177, EC 2.5.1.6). Catalysed by S-adenosylmethionine synthetase: metK (MCCPILRI181_00570).
(2) S-Adenosyl-L-methionine => S-Adenosyl-L-homocysteine. S-Adenosyl-L-methionine + DNA cytosine <=> S-Adenosyl-L-homocysteine + 5-Methylcytosine in DNA (R04858, EC 2.1.1.37). Catalysed by DNA (cytosine-5)-methyltransferase 1: haeIIIM (MCCPILRI181_00260).
(3) S-Adenosyl-L-homocysteine => L-Homocysteine. Reaction R00192. No gene is listed for this step.
(4) L-Serine + L-Homocysteine => L-Cystathionine. Reaction R01290. No gene is listed for this step.

## Further reactions
5'-Methylthioadenosine => 5-Methylthio-D-ribose. 5'-Methylthioadenosine + H2O <=> Adenine + 5-Methylthio-D-ribose (R01401, EC 3.2.2.9). Catalysed by adenosylhomocysteine nucleosidase: mtnN (MCCPILRI181_00628).
L-Cystathionine => L-Homocysteine. L-Cystathionine + H2O <=> L-Homocysteine + Ammonia + Pyruvate (R01286, EC 4.4.1.13). Catalysed by cysteine-S-conjugate beta-lyase: patB (MCCPILRI181_00859).
S-Adenosyl-L-homocysteine => S-Ribosyl-L-homocysteine. S-Adenosyl-L-homocysteine + H2O <=> S-Ribosyl-L-homocysteine + Adenine (R00194, EC 3.2.2.9). Catalysed by adenosylhomocysteine nucleosidase: mtnN.
L-Cysteine <=> Pyruvate. L-Cysteine + H2O <=> Hydrogen sulfide + Pyruvate + Ammonia (R00782, EC 4.4.1.13). Catalysed by cysteine-S-conjugate beta-lyase: patB.
Mercaptopyruvate => 3-Mercaptolactate. 3-Mercaptolactate + NAD+ <=> Mercaptopyruvate + NADH + H+ (R03104, EC 1.1.1.27). Catalysed by L-lactate dehydrogenase: ldh (MCCPILRI181_00529).
L-Cystine => Thiocysteine. L-Cystine + H2O <=> Pyruvate + Ammonia + Thiocysteine (R02408, EC 4.4.1.13). Catalysed by cysteine-S-conjugate beta-lyase: patB.

Name of this pathway: Cysteine and methionine metabolism - Mycoplasma capricolum subsp. capripneumoniae ILRI181
KEGG pathway mcar00270
Class: Metabolism > Amino acid metabolism
